alkane biosynthesis I in an organism or community that the file does not name
Subsystem of GCA_001729785.1 (dienerlab/2026_strain_course), a genome-scale metabolic model of an organism or community that the file does not name. It holds 4 reactions and 1 gene.

- ATP + ACP + Myristic acid => PPi + H+ + AMP + Myristoyl-ACP in the cytosol. myristate-[acyl-carrier-protein] ligase (EC 6.2.1.20), encoded by CP017183_1_3476.
- ATP + ACP + ddca => PPi + H+ + AMP + Dodecanoyl-ACP in the cytosol. laurate-[acyl-carrier-protein] ligase (EC 6.2.1.20), encoded by CP017183_1_3476.
- ATP + ACP + Decanoate => PPi + H+ + AMP + Decanoyl-ACP in the cytosol. acyl-[acyl-carrier-protein] synthetase  (n-C10:0) (EC 6.2.1.20), encoded by CP017183_1_3476.
- ATP + ACP + octanoate => PPi + H+ + AMP + Octanoyl-ACP in the cytosol. acyl-[acyl-carrier-protein] synthetase  (n-C8:0) (EC 6.2.1.20), encoded by CP017183_1_3476.